Glycolysis / Gluconeogenesis in Allobaculum stercoricanis DSM 13633
Subsystem of EMBL GEMs Allobaculum stercoricanis DSM 13633, a genome-scale metabolic model of Allobaculum stercoricanis DSM 13633. It holds 18 reactions and 22 genes.
The model file names no subsystems; reactions are grouped by the subsystem or pathway that their identifiers have in BiGG, VMH, KEGG or MetaCyc, so a group may be only a fragment of its pathway.

1. Enolase (ENO), EC 4.2.1.11
   D-Glycerate 2-phosphate <-> H2O + Phosphoenolpyruvate  (cytosol)
   Genes: eno

2. Pyruvate kinase (PYK), EC 2.7.1.40
   ADP + H+ + Phosphoenolpyruvate -> ATP + Pyruvate  (cytosol)
   Genes: pyk or ALLST_RS10160

3. L-lactate dehydrogenase (LDH_L), EC 1.1.1.27
   L-Lactate + NAD+ <-> H+ + NADH + Pyruvate  (cytosol)
   Genes: ALLST_RS0102570

4. Phosphoglycerate mutase (PGM), EC 5.4.2.12
   D-Glycerate 2-phosphate <-> 3-Phospho-D-glycerate  (cytosol)
   Genes: ALLST_RS0101400 or ALLST_RS0103705

5. Phosphoglycerate kinase (PGK), EC 2.7.2.3
   3-Phospho-D-glycerate + ATP <-> 3-Phospho-D-glyceroyl phosphate + ADP  (cytosol)
   Genes: ALLST_RS0100830

6. Glyceraldehyde-3-phosphate dehydrogenase (GAPD), EC 1.2.1.59
   Glyceraldehyde 3-phosphate + NAD+ + Phosphate <-> 3-Phospho-D-glyceroyl phosphate + H+ + NADH  (cytosol)
   Genes: gap

7. Fructose-bisphosphate aldolase (FBA), EC 4.1.2.13
   D-Fructose 1,6-bisphosphate <-> Dihydroxyacetone phosphate + Glyceraldehyde 3-phosphate  (cytosol)
   Genes: fba

8. Triose-phosphate isomerase (TPI), EC 5.3.1.1
   Dihydroxyacetone phosphate <-> Glyceraldehyde 3-phosphate  (cytosol)
   Genes: ALLST_RS0100830 or tpiA

9. Glucose-6-phosphate phosphatase (G6PP), EC 3.1.3.9
   D-Glucose 6-phosphate + H2O -> D-Glucose + Phosphate  (cytosol)
   Genes: ALLST_RS0108560

10. Hexokinase (D-glucose:ATP) (HEX1), EC 2.7.1.2
   ATP + D-Glucose -> ADP + D-Glucose 6-phosphate + H+  (cytosol)
   Genes: ALLST_RS0102560

11. Glucose-6-phosphate isomerase (PGI), EC 5.3.1.9
   D-Glucose 6-phosphate <-> D-Fructose 6-phosphate  (cytosol)
   Genes: ALLST_RS0105060

12. Phosphofructokinase (PFK), EC 2.7.1.11
   ATP + D-Fructose 6-phosphate -> ADP + D-Fructose 1,6-bisphosphate + H+  (cytosol)
   Genes: pfkA

13. Phosphofructokinase (ppi-dependent (PFK_ppi), EC 2.7.1.90
   D-Fructose 6-phosphate + Diphosphate -> D-Fructose 1,6-bisphosphate + H+ + Phosphate  (cytosol)
   Genes: ALLST_RS0106185

14. 1,4-alpha-glucan branching enzyme (glycogen -> bglycogen) (GLBRAN2), EC 2.4.1.18
   Glycogen -> Branching glycogen  (cytosol)
   Genes: glgB

15. Glycogen phosphorylase (GLCP2), EC 2.4.1.1
   Branching glycogen + Phosphate -> D-Glucose 1-phosphate  (cytosol)
   Genes: ALLST_RS09570 or ALLST_RS0107340

16. Glucose-1-phosphate adenylyltransferase (GLGC), EC 2.7.7.27
   ATP + D-Glucose 1-phosphate + H+ -> ADPglucose + Diphosphate  (cytosol)
   Genes: glgD or ALLST_RS0105335 or galU

17. Glycogen synthase (ADPGlc) (GLCS1), EC 2.4.1.21
   ADPglucose -> ADP + Glycogen + H+  (cytosol)
   Genes: glgA

18. Glycogen phosphorylase (GLCP)
   Glycogen + Phosphate -> D-Glucose 1-phosphate  (cytosol)
   Genes: ALLST_RS09570 or ALLST_RS0107340 or glgB

Genes: eno, fba, ALLST_RS0108560, gap, glgB, ALLST_RS09570, ALLST_RS0107340, glgA, glgD, ALLST_RS0105335, galU, ALLST_RS0102560, ALLST_RS0102570, pfkA, ALLST_RS0106185, ALLST_RS0105060, ALLST_RS0100830, ALLST_RS0101400, ALLST_RS0103705, pyk, ALLST_RS10160, tpiA